SR_LR_Cellulose (itsamit/BovineGut): Polycyclic aromatic hydrocarbon degradation
Organism: an organism or community that the file does not name
5 reactions and 3 genes.
The model file names no subsystems; reactions are grouped by the subsystem or pathway that their identifiers have in BiGG, VMH, KEGG or MetaCyc, so a group may be only a fragment of its pathway.

- 1-Hydroxy-2-naphthaldehyde + H2O + NAD <-> 1-Hydroxy-2-naphthoate + NADH + 2 H+ in the c0sr. rxn03921 (EC 1.2.1.-), encoded by fig|6666666.1104745.peg.569.
- 2-Hydroxy-6-oxo-6-(2-carboxyphenyl)-hexa-2,4-dienoate + H2O <-> Phthalate + H+ + Oxopent-4-enoate in the c0sr. rxn07609 (EC 3.7.1.-), encoded by fig|6666666.1104745.peg.1707.
- o-Formylbenzoic acid + H2O + NAD <-> NADH + 2 H+ + Phthalate in the c0sr. 2 formylbenzoate NAD plus oxidoreductase (EC 1.2.1.78), encoded by fig|6666666.1104745.peg.569.
- 1-Hydroxy-2-naphthaldehyde + H2O + NAD <-> 1-Hydroxy-2-naphthoate + NADH + 2 H+ in the c0lr. rxn03921 (EC 1.2.1.-), encoded by fig|6666666.1104740.peg.1033.
- o-Formylbenzoic acid + H2O + NAD <-> Phthalate + NADH + 2 H+ in the c0lr. 2 formylbenzoate NAD plus oxidoreductase (EC 1.2.1.78), encoded by fig|6666666.1104740.peg.1033.

Genes: fig|6666666.1104745.peg.569, fig|6666666.1104745.peg.1707, fig|6666666.1104740.peg.1033